EMBL GEMs Klebsiella aerogenes KCTC 2190: Glycolysis / Gluconeogenesis
Organism: Klebsiella aerogenes KCTC 2190
24 reactions and 45 genes.
The model file names no subsystems; reactions are grouped by the subsystem or pathway that their identifiers have in BiGG, VMH, KEGG or MetaCyc, so a group may be only a fragment of its pathway.

- Ethanol + NADP+ <-> Acetaldehyde + H+ + NADPH in the cytosol. Alcohol dehydrogenase (ethanol, NADP) (EC 1.1.1.1, 1.1.1.184, 1.1.1.2), encoded by YP_004591538.1 or YP_004592170.1.
- D-Glycerate 2-phosphate <-> H2O + Phosphoenolpyruvate in the cytosol. Enolase (EC 4.2.1.11), encoded by YP_004590604.1.
- ADP + H+ + Phosphoenolpyruvate -> ATP + Pyruvate in the cytosol. Pyruvate kinase (EC 2.7.1.40), encoded by YP_004593467.1 or YP_004593623.1 or YP_004594742.1.
- CoA + NAD+ + Pyruvate -> Acetyl-CoA + CO2 + NADH in the cytosol. Pyruvate dehydrogenase (EC 2.3.1.12), encoded by YP_004592469.1 and YP_004592470.1 and YP_004592471.1.
- CoA + Pyruvate + 2 Oxidized ferredoxin -> Acetyl-CoA + CO2 + H+ + 2 Reduced ferredoxin in the cytosol. Pyruvate-ferredoxin oxidoreductase (EC 1.2.7.1, 1.2.7.11), no gene assigned.
- ATP + H2O + Pyruvate -> AMP + 2 H+ + Phosphoenolpyruvate + Phosphate in the cytosol. Phosphoenolpyruvate synthase (EC 2.7.9.2), encoded by YP_004593606.1.
- D-Glucose 1-phosphate + H2O -> D-Glucose + Phosphate in the periplasm. Glucose-1-phosphatase (EC 3.1.3.10), encoded by YP_004590719.1 or YP_004593387.1.
- D-Glycerate 2-phosphate <-> 3-Phospho-D-glycerate in the cytosol. Phosphoglycerate mutase (EC 5.4.2.12), encoded by YP_004591457.1 or YP_004592324.1 or YP_004592369.1 or YP_004593048.1 or YP_004593672.1 or YP_004594379.1.
- 3-Phospho-D-glycerate + ATP <-> 3-Phospho-D-glyceroyl phosphate + ADP in the cytosol. Phosphoglycerate kinase (EC 2.7.2.3), encoded by YP_004590807.1.
- Glyceraldehyde 3-phosphate + NAD+ + Phosphate <-> 3-Phospho-D-glyceroyl phosphate + H+ + NADH in the cytosol. Glyceraldehyde-3-phosphate dehydrogenase (EC 1.2.1.59), encoded by YP_004594260.1 or YP_004594526.1.
- D-Fructose 6-phosphate <-> Dihydroxyacetone + Glyceraldehyde 3-phosphate in the cytosol. Fructose 6-phosphate aldolase (EC 4.1.2), encoded by YP_004591727.1.
- D-Fructose 1,6-bisphosphate <-> Dihydroxyacetone phosphate + Glyceraldehyde 3-phosphate in the cytosol. Fructose-bisphosphate aldolase (EC 4.1.2.13), encoded by YP_004590806.1 or YP_004590994.1 or YP_004594908.1.
- Dihydroxyacetone phosphate <-> Glyceraldehyde 3-phosphate in the cytosol. Triose-phosphate isomerase (EC 5.3.1.1), encoded by YP_004591499.1.
- D-Fructose 1,6-bisphosphate + H2O -> D-Fructose 6-phosphate + Phosphate in the cytosol. Fructose-bisphosphatase (EC 3.1.3.11), encoded by YP_004591495.1 or YP_004592113.1.
- ATP + D-Fructose 6-phosphate -> ADP + D-Fructose 1,6-bisphosphate + H+ in the cytosol. Phosphofructokinase (EC 2.7.1.11), encoded by YP_004591712.1 or YP_004593583.1.
- D-Glucose 6-phosphate <-> D-Fructose 6-phosphate in the cytosol. Glucose-6-phosphate isomerase (EC 5.3.1.9), encoded by YP_004591872.1.
- D-Glucose 6-phosphate + H2O -> D-Glucose + Phosphate in the cytosol. Glucose-6-phosphate phosphatase (EC 3.1.3.9), encoded by YP_004593135.1 or YP_004593154.1.
- ATP + D-Glucose -> ADP + D-Glucose 6-phosphate + H+ in the cytosol. Hexokinase (D-glucose:ATP) (EC 2.7.1.2), encoded by YP_004590271.1 or YP_004592988.1 or YP_004593415.1 or YP_004593417.1 or YP_004593857.1.
- Glycogen -> Branching glycogen in the cytosol. 1,4-alpha-glucan branching enzyme (glycogen -> bglycogen) (EC 2.4.1.18), encoded by YP_004591285.1.
- Branching glycogen + Phosphate -> D-Glucose 1-phosphate in the cytosol. Glycogen phosphorylase (EC 2.4.1.1), encoded by YP_004591275.1 or YP_004591281.1.
- ATP + D-Glucose 1-phosphate + H+ -> ADPglucose + Diphosphate in the cytosol. Glucose-1-phosphate adenylyltransferase (EC 2.7.7.27), encoded by YP_004591283.1.
- ADPglucose -> ADP + Glycogen + H+ in the cytosol. Glycogen synthase (ADPGlc) (EC 2.4.1.21), encoded by YP_004591282.1 or YP_004591473.1.
- Glycogen + Phosphate -> D-Glucose 1-phosphate in the cytosol. Glycogen phosphorylase, encoded by YP_004591275.1 or YP_004591281.1.
- Branching glycogen -> Glycogen in the cytosol. Glycogen debranching enzyme (bglycogen -> glycogen) (EC 2.4.1.18), encoded by YP_004591284.1.